Path2Models BMID000000141977: Chloroalkane and chloroalkene degradation
Organism: Xylella fastidiosa (strain 9a5c)
5 reactions and 2 genes.
The model assigns no subsystems; reactions are grouped by the KEGG pathway of their KEGG reaction, so a group may be only a fragment of its pathway. Arrows are two-way because the pipeline did not curate directions.

1. trans-1,3-Dichloropropene chlorohydrolase (MNXR16045_i), EC 3.8.1.5
   H2O + (E)-1,3-dichloropropene ⇌ H(+) + Cl(-) + 3-chloroprop-2-en-1-ol  (intracellular)
   Genes: XF1965

2. cis-1,3-Dichloropropene chlorohydrolase (MNXR16046_i), EC 3.8.1.5
   H2O + (Z)-1,3-dichloropropene ⇌ H(+) + Cl(-) + cis-3-chloroprop-2-en-1-ol  (intracellular)
   Genes: XF1965

3. 1,2-Dichloroethane halidohydrolase (MNXR9958_i), EC 3.8.1.5
   H2O + 1,2-dichloroethane ⇌ H(+) + 2-chloroethanol + Cl(-)  (intracellular)
   Genes: XF1965

4. toluene dioxygenase (MNXR61047_i), EC 1.14.12.11
   4 H(+) + 3 Cl(-) + glyoxylate + NAD(+) ⇌ H(+) + NADH(2-) + trichloroethene + H2O + dioxygen  (intracellular)
   Genes: XF1472

5. toluene dioxygenase (MNXR61048_i), EC 1.14.12.11
   5 H(+) + 2 formate + 3 Cl(-) + NAD(+) ⇌ H(+) + NADH(2-) + trichloroethene + 2 H2O + dioxygen  (intracellular)
   Genes: XF1472